Cardiolipin Biosynthesis CL(13:0/14:0/i-16:0/23:0) (SMP0666468)

Organism: Rattus norvegicus
Category: Metabolite Pathway / Metabolic
Propagated by homology from SMP0225780

Description
Cardiolipin (CL) is an important component of the inner mitochondrial membrane where it constitutes about 20% of the total lipid composition. It is essential for the optimal function of numerous enzymes that are involved in mitochondrial energy metabolism (Wikipedia). Cardiolipin biosynthesis occurs mainly in the mitochondria, but there also exists an alternative synthesis route for CDP-diacylglycerol that takes place in the endoplasmic reticulum. This second route may supplement this pathway. All membrane-localized enzymes are coloured dark green in the image. First, dihydroxyacetone phosphate (or glycerone phosphate) from glycolysis is used by the cytosolic enzyme glycerol-3-phosphate dehydrogenase [NAD(+)] to synthesize sn-glycerol 3-phosphate. Second, the mitochondrial outer membrane enzyme glycerol-3-phosphate acyltransferase esterifies an acyl-group to the sn-1 position of sn-glycerol 3-phosphate to form 1-acyl-sn-glycerol 3-phosphate (lysophosphatidic acid or LPA). Third, the enzyme 1-acyl-sn-glycerol-3-phosphate acyltransferase converts LPA into phosphatidic acid (PA or 1,2-diacyl-sn-glycerol 3-phosphate) by esterifying an acyl-group to the sn-2 position of the glycerol backbone. PA is then transferred to the inner mitochondrial membrane to continue cardiolipin synthesis. Fourth, magnesium-dependent phosphatidate cytidylyltransferase catalyzes the conversion of PA into CDP-diacylglycerol. Fifth, CDP-diacylglycerol--glycerol-3-phosphate 3-phosphatidyltransferase synthesizes phosphatidylglycerophosphate (PGP). Sixth, phosphatidylglycerophosphatase and protein-tyrosine phosphatase dephosphorylates PGP to form phosphatidylglycerol (PG). Last, cardiolipin synthase catalyzes the synthesis of cardiolipin by transferring a phosphatidyl group from a second CDP-diacylglycerol to PG. It requires a divalent metal cation cofactor.

References
PMID 15057822, PMID 22673903, PMID 15489334, PMID 15632090